Folate biosynthesis in Sutterella parvirubra YIT 11816
Subsystem of 762967.3 (emmamglass/ProbioticsAndWomensHealth), a genome-scale metabolic model of Sutterella parvirubra YIT 11816. It holds 14 reactions and 11 genes.
The model file names no subsystems; reactions are grouped by the subsystem or pathway that their identifiers have in BiGG, VMH, KEGG or MetaCyc, so a group may be only a fragment of its pathway.
Gene identifiers with a prefix, such as sutt:SUTMEG_11640, appear to be sequence matches in KEGG and can belong to other species.

1. Gtp 8,9-Hydrolase (rxn00302_c), EC 3.5.4.16
   GTP + H2O -> Formamidopyrimidine nucleoside triphosphate + H+  (cytosol)
   Genes: sutt:SUTMEG_11640 or sutt:SUTMEG_02720 or ruj:E5Z56_03445

2. Formamidopyrimidine Nucleoside Triphosphate Amidohydrolase (rxn03419_c), EC 3.5.4.16
   H2O + Formamidopyrimidine nucleoside triphosphate <-> 2,5-Diaminopyrimidine nucleoside triphosphate + Formate + H+  (cytosol)
   Genes: sutt:SUTMEG_11640 or sutt:SUTMEG_02720 or ruj:E5Z56_03445

3. 2,5-Diaminopyrimidine Nucleoside Triphosphate Mutase (rxn03421_c), EC 3.5.4.16
   2,5-Diaminopyrimidine nucleoside triphosphate <-> 2,5-Diamino-6-(5'-triphosphoryl-3',4'-trihydroxy-2'-oxopentyl)- amino-4-oxopyrimidine  (cytosol)
   Genes: sutt:SUTMEG_11640 or sutt:SUTMEG_02720 or ruj:E5Z56_03445

4. 2-Amino-4-Hydroxy-6-(Erythro-1,2,3-Trihydroxypropyl) Dihydropteridine Triphosphate Hydrolase (rxn03174_c), EC 3.5.4.16
   2,5-Diamino-6-(5'-triphosphoryl-3',4'-trihydroxy-2'-oxopentyl)- amino-4-oxopyrimidine -> 7,8-Dihydroneopterin 3'-triphosphate + H2O  (cytosol)
   Genes: sutt:SUTMEG_11640 or sutt:SUTMEG_02720 or ruj:E5Z56_03445

5. 2-Amino-4-Hydroxy-6-(Erythro-1,2,3-Trihydroxypropyl) Dihydropteridine Triphosphate Phosphohydrolase (Alkaline Optimum) (rxn03167_c), EC 3.1.3.1
   3 H2O + 7,8-Dihydroneopterin 3'-triphosphate -> 3 Phosphate + 2 H+ + Dihydroneopterin  (cytosol)
   Genes: llm:llmg_1854

6. Dihydroneopterin Aldolase (rxn30368_c), EC 4.1.2.25
   Dihydroneopterin <-> Glycolaldehyde + 6-hydroxymethyl dihydropterin  (cytosol)
   Genes: sutt:SUTMEG_01360

7. 2-amino-4-hydroxy-6-hydroxymethyldihydropteridine diphosphokinase (rxn30396_c), EC 2.7.6.3
   ATP + 6-hydroxymethyl dihydropterin <-> 2-Amino-4-hydroxy-6-hydroxymethyl-7-8-dihydropteridinediphosphate + AMP + 2 H+  (cytosol)
   Genes: sutt:SUTMEG_04570

8. (2-amino-4-hydroxy-7,8-dihydropteridin-6-yl)methyl-diphosphate:4-aminobenzoate 2-amino-4-hydroxydihydropteridine-6-methenyltransferase (rxn30380_c), EC 2.5.1.15
   ABEE + 2-Amino-4-hydroxy-6-hydroxymethyl-7-8-dihydropteridinediphosphate -> PPi + Dihydropteroate  (cytosol)
   Genes: sutk:FG381_06275

9. 7,8-dihydrofolate synthetase (rxn19488_c), EC 6.3.2.12, 6.3.2.17
   Dihydropteroate + ATP + L-Glutamate -> Dihydrofolate + ADP + Phosphate + H+  (cytosol)
   Genes: sutt:SUTMEG_17880

10. 2-Amino-4-hydroxy-6-hydroxymethyl-7,8-dihydropteridine:4- (rxn30369_c), EC 2.5.1.15
   ABEE + 6-hydroxymethyl dihydropterin <-> H2O + Dihydropteroate  (cytosol)
   Genes: sutk:FG381_06275

11. 2-Amino-4-Hydroxy-6-(Erythro-1,2,3-Trihydroxypropyl) Dihydropteridine Triphosphate Lyase (rxn02986_c), EC 4.2.3.12
   7,8-Dihydroneopterin 3'-triphosphate <-> Triphosphate + 6-Pyruvoyltetrahydropterin  (cytosol)
   Genes: sutt:SUTMEG_11650

12. 7,8-Dihydroneopterin 3'-Triphosphate Acetaldehyde-Lyase (6-Carboxy-5,6,7,8-Tetrahydropterin And Triphosphate-Forming) (rxn16806_c), EC 4.1.2.50
   H2O + 7,8-Dihydroneopterin 3'-triphosphate <-> 2-amino-4-oxo-3,4,5,6,7,8-hexahydropteridine-6-carboxylate + H+ + Acetaldehyde + Triphosphate  (cytosol)
   Genes: sutt:SUTMEG_11650

13. Molybdenum Cofactor Biosynthesis Protein 1 (rxn24829_c), EC 4.1.99.18
   H2O + GTP -> 8-amino-2,12,12-trihydroxy-4,4a,5a,6,9,10,11,11a,12,12a-decahydro-[1,3,2]dioxaphosphinino[4',5':5,6]pyrano[3,2-g]pteridine 2-oxide + PPi + H+  (cytosol)
   Genes: sutt:SUTMEG_19070

14. 7-carboxy-7-carbaguanine:ammonia ligase (ADP-forming) (rxn16824_c), EC 6.3.4.20
   2-amino-4-oxo-4,7-dihydro-3H-pyrrolo[2,3-d]pyrimidine-5-carboxylate + ATP + NH3 -> 7-Cyano-7-deazaguanine + H2O + ADP + Phosphate + H+  (cytosol)
   Genes: sutk:FG381_08700